One subsystem of AGORA2 Enterococcus faecalis SF5039, a genome-scale metabolic model of Enterococcus faecalis SF5039, version 2.01: 3 reactions and 3 genes.

1. Superoxide Dismutase, EC 1.15.1.1
   2 H+ + 2 superoxide → Hydrogen peroxide + O2  (cytosol)
   Genes: WUI_RS09665

2. hydrogen peroxide reductase (thioredoxin), EC 1.11.1.7
   Hydrogen peroxide + Reduced thioredoxin → 2 H2O + Oxidized thioredoxin  (cytosol)
   Genes: WUI_RS15195

3. Hydrogen-Peroxide:Hydrogen-Peroxide Oxidoreductase Ec:1.11.1.6
   2 Hydrogen peroxide → 2 H2O + O2  (cytosol)
   Genes: WUI_RS15795

Subsystem: ROS detoxification